One subsystem of Gut microbiome atlas model msp_0131, a genome-scale metabolic model of Phascolarctobacterium faecium (metagenomic species pangenome msp_0131): 27 reactions.
The model file names no subsystems; reactions are grouped by the subsystem or pathway that their identifiers have in BiGG, VMH, KEGG or MetaCyc, so a group may be only a fragment of its pathway.

reaction | equation | compartment | EC | gene rule | PMID
L-Arginine carboxy-lyase | L-Arginine + H+ → CO2 + Agmatine | cytosol | 4.1.1.19 | - | -
Agmatine iminohydrolase | H2O + Agmatine → NH3 + N-Carbamoylputrescine | cytosol | 3.5.3.12 | - | -
N-Carbamoylputrescine amidohydrolase | H2O + 2 H+ + N-Carbamoylputrescine → CO2 + NH3 + Putrescine | cytosol | 3.5.1.53 | - | -
Acetyl-CoA:alkane-alpha,omega-diamine N-acetyltransferase | Acetyl-CoA + Putrescine → CoA + H+ + N-Acetylputrescine | cytosol | 2.3.1.57 | - | -
putrescine:2-oxoglutarate aminotransferase | 2-Oxoglutarate + Putrescine ⇌ L-Glutamate + 4-Aminobutanal | cytosol | 2.6.1.29, 2.6.1.82 | - | -
ATP:L-glutamate 5-phosphotransferase | ATP + L-Glutamate + H+ ⇌ ADP + L-Glutamyl 5-phosphate | cytosol | 2.7.2.11 | - | -
L-Glutamate-5-semialdehyde:NADP+ 5-oxidoreductase (phosphorylationg) | NADP + Phosphate + L-Glutamate5-semialdehyde ⇌ NADPH + L-Glutamyl 5-phosphate | cytosol | 1.2.1.41 | - | -
Acetyl-CoA:L-glutamate N-acetyltransferase | Acetyl-CoA + L-Glutamate → CoA + H+ + N-Acetyl-L-glutamate | cytosol | 2.3.1.1 | - | -
N2-Acetyl-L-ornithine:L-glutamate N-acetyltransferase | L-Glutamate + N-Acetylornithine ⇌ Ornithine + N-Acetyl-L-glutamate | cytosol | 2.3.1.35 | - | -
L-Ornithine carboxy-lyase | Ornithine + H+ → CO2 + Putrescine | cytosol | 4.1.1.17 | - | -
Carbamoyl-phosphate:L-ornithine carbamoyltransferase | Ornithine + Carbamoylphosphate → Phosphate + 2 H+ + Citrulline | cytosol | 2.1.3.3 | - | -
ATP:N-acetyl-L-glutamate 5-phosphotransferase | ATP + H+ + N-Acetyl-L-glutamate ⇌ ADP + n-acetylglutamyl-phosphate | cytosol | 2.7.2.8 | - | -
N-Acetyl-L-glutamate-5-semialdehyde:NADP+ 5-oxidoreductase | NADP + Phosphate + 2-Acetamido-5-oxopentanoate ⇌ NADPH + n-acetylglutamyl-phosphate | cytosol | 1.2.1.38 | - | -
N2-Acetyl-L-ornithine:2-oxoglutarate aminotransferase | 2-Oxoglutarate + N-Acetylornithine ⇌ L-Glutamate + 2-Acetamido-5-oxopentanoate | cytosol | 2.6.1.11 | - | -
4-Aminobutyraldehyde:NAD+ oxidoreductase | H2O + NADP + 4-Aminobutanal → NADPH + 2 H+ + GABA | cytosol | 1.2.1.3 | - | -
4-aminobutanal:NAD+ 1-oxidoreductase | H2O + NAD + 4-Aminobutanal → NADH + 2 H+ + GABA | cytosol | 1.2.1.19, 1.2.1.3 | - | -
N2-Acetyl-L-ornithine amidohydrolase | H2O + N-Acetylornithine → Acetate + Ornithine | cytosol | 3.5.1.14, 3.5.1.16 | - | -
L-Proline:NAD+ 5-oxidoreductase | NAD + L-Proline ⇌ NADH + H+ + 1-Pyrroline-5-carboxylate | cytosol | 1.5.1.2 | - | -
L-Proline:NADP+ 5-oxidoreductase | NADP + L-Proline ⇌ NADPH + H+ + 1-Pyrroline-5-carboxylate | cytosol | 1.5.1.2 | - | -
Creatinine amidohydrolase | H2O + Creatinine → Creatine | cytosol | 3.5.2.10 | - | -
Creatinine iminohydrolase | H2O + H+ + Creatinine → NH3 + N-Methylhydantoin | cytosol | 3.5.4.21 | - | -
N-Methylimidazolidine-2,4-dione amidohydrolase (ATP-hydrolysing) | 2 H2O + ATP + N-Methylhydantoin → ADP + Phosphate + 2 H+ + N-Carbamoylsarcosine | cytosol | 3.5.2.14 | - | -
4-Guanidinobutanamide amidohydrolase | H2O + 4-Guanidinobutanamide → NH3 + 4-Guanidinobutanoate | cytosol | 3.5.1.4 | - | -
trans-4-Hydroxy-L-proline:NAD+ 5-oxidoreductase | NAD + trans-4-Hydroxy-L-proline ⇌ NADH + H+ + 3-Hydroxy-L-1-pyrroline-5-carboxylate | cytosol | 1.5.1.2, 1.5.1.12 | - | -
trans-4-Hydroxy-L-proline:NADP+ 5-oxidoreductase | NADP + trans-4-Hydroxy-L-proline ⇌ NADPH + H+ + 3-Hydroxy-L-1-pyrroline-5-carboxylate | cytosol | 1.5.1.2, 1.5.1.12 | - | -
N4-Acetylaminobutanal:NAD+ oxidoreductase | H2O + NAD + N4-Acetylaminobutanal → NADH + 2 H+ + 4-Acetamidobutanoate | cytosol | 1.2.1.3 | - | -
D-Aspartate:2-oxoglutarate aminotransferase | D-Aspartate + 4-Hydroxy-2-oxoglutarate ⇌ Oxaloacetate + 4-Hydroxy-L-glutamate | cytosol | 2.6.1.21 | - | -

Subsystem: Arginine and proline metabolism